Reactions with no subsystem in an organism or community that the file does not name (part 101 of 106)
Subsystem of modelKMX_PHO (edkerk/pcSecYeastSpecies), a genome-scale metabolic model of an organism or community that the file does not name. It holds 17128 reactions and 738 genes.

16931. r_KLMA_20656_peptide_translation
   851 ATP + 1702 H2O + 851 GTP + 16 Val-tRNA(Val) + 25 Ile-tRNA(Ile) + 57 Leu-tRNA(Leu) + Trp-tRNA(Trp) + 15 Met-tRNA(Met) + 7 Cys-tRNA(Cys) + 8 His-tRNA(His) + 22 Tyr-tRNA(Tyr) + 34 Ala-tRNA(Ala) + 16 Asn-tRNA(Asn) + 21 Gln-tRNA(Gln) + 15 Gly-tRNA(Gly) + 38 Lys-tRNA(Lys) + 15 Phe-tRNA(Phe) + 7 Pro-tRNA(Pro) + 30 Ser-tRNA(Ser) + 26 Thr-tRNA(Thr) + 29 Asp-tRNA(Asp) + 12 s_0428 + 31 s_0748 → 1702 H+ + 851 ADP + 1702 phosphate + 851 GDP + 16 tRNA(Val), cytoplasmic + 25 tRNA(Ile), cytoplasmic + 57 tRNA(Leu), cytoplasmic + tRNA(Trp), cytoplasmic + 15 tRNA(Met), cytoplasmic + 7 tRNA(Cys), cytoplasmic + 8 tRNA(His), cytoplasmic + 22 tRNA(Tyr), cytoplasmic + 34 tRNA(Ala), cytoplasmic + 16 tRNA(Asn), cytoplasmic + 21 tRNA(Gln), cytoplasmic + 15 tRNA(Gly), cytoplasmic + 38 tRNA(Lys), cytoplasmic + 15 tRNA(Phe), cytoplasmic + 7 tRNA(Pro), cytoplasmic + 30 tRNA(Ser), cytoplasmic + 26 tRNA(Thr), cytoplasmic + 29 tRNA(Asp), cytoplasmic + 12 s_1583 + 31 s_1591 + KLMA 20656 peptide  (cytoplasm)

16932. r_KLMA_20661_peptide_translation
   503 ATP + 1006 H2O + 503 GTP + 18 Val-tRNA(Val) + 15 Ile-tRNA(Ile) + 23 Leu-tRNA(Leu) + 2 Trp-tRNA(Trp) + 5 Met-tRNA(Met) + 4 His-tRNA(His) + 9 Tyr-tRNA(Tyr) + 22 Ala-tRNA(Ala) + 7 Asn-tRNA(Asn) + 9 Gln-tRNA(Gln) + 23 Gly-tRNA(Gly) + 18 Lys-tRNA(Lys) + 9 Phe-tRNA(Phe) + 12 Pro-tRNA(Pro) + 19 Ser-tRNA(Ser) + 16 Thr-tRNA(Thr) + 14 Asp-tRNA(Asp) + 10 s_0428 + 16 s_0748 → 1006 H+ + 503 ADP + 1006 phosphate + 503 GDP + 18 tRNA(Val), cytoplasmic + 15 tRNA(Ile), cytoplasmic + 23 tRNA(Leu), cytoplasmic + 2 tRNA(Trp), cytoplasmic + 5 tRNA(Met), cytoplasmic + 4 tRNA(His), cytoplasmic + 9 tRNA(Tyr), cytoplasmic + 22 tRNA(Ala), cytoplasmic + 7 tRNA(Asn), cytoplasmic + 9 tRNA(Gln), cytoplasmic + 23 tRNA(Gly), cytoplasmic + 18 tRNA(Lys), cytoplasmic + 9 tRNA(Phe), cytoplasmic + 12 tRNA(Pro), cytoplasmic + 19 tRNA(Ser), cytoplasmic + 16 tRNA(Thr), cytoplasmic + 14 tRNA(Asp), cytoplasmic + 10 s_1583 + 16 s_1591 + KLMA 20661 peptide  (cytoplasm)

16933. r_KLMA_20662_peptide_translation
   1759 ATP + 3518 H2O + 1759 GTP + 41 Val-tRNA(Val) + 42 Ile-tRNA(Ile) + 57 Leu-tRNA(Leu) + 7 Trp-tRNA(Trp) + 20 Met-tRNA(Met) + 10 His-tRNA(His) + 11 Tyr-tRNA(Tyr) + 54 Ala-tRNA(Ala) + 46 Asn-tRNA(Asn) + 31 Gln-tRNA(Gln) + 42 Gly-tRNA(Gly) + 109 Lys-tRNA(Lys) + 21 Phe-tRNA(Phe) + 22 Pro-tRNA(Pro) + 83 Ser-tRNA(Ser) + 35 Thr-tRNA(Thr) + 84 Asp-tRNA(Asp) + 51 s_0428 + 113 s_0748 → 3518 H+ + 1759 ADP + 3518 phosphate + 1759 GDP + 41 tRNA(Val), cytoplasmic + 42 tRNA(Ile), cytoplasmic + 57 tRNA(Leu), cytoplasmic + 7 tRNA(Trp), cytoplasmic + 20 tRNA(Met), cytoplasmic + 10 tRNA(His), cytoplasmic + 11 tRNA(Tyr), cytoplasmic + 54 tRNA(Ala), cytoplasmic + 46 tRNA(Asn), cytoplasmic + 31 tRNA(Gln), cytoplasmic + 42 tRNA(Gly), cytoplasmic + 109 tRNA(Lys), cytoplasmic + 21 tRNA(Phe), cytoplasmic + 22 tRNA(Pro), cytoplasmic + 83 tRNA(Ser), cytoplasmic + 35 tRNA(Thr), cytoplasmic + 84 tRNA(Asp), cytoplasmic + 51 s_1583 + 113 s_1591 + KLMA 20662 peptide  (cytoplasm)

16934. r_KLMA_20682_peptide_translation
   1231 ATP + 2462 H2O + 1231 GTP + 32 Val-tRNA(Val) + 29 Ile-tRNA(Ile) + 47 Leu-tRNA(Leu) + 3 Trp-tRNA(Trp) + 9 Met-tRNA(Met) + 5 His-tRNA(His) + 10 Tyr-tRNA(Tyr) + 34 Ala-tRNA(Ala) + 38 Asn-tRNA(Asn) + 26 Gln-tRNA(Gln) + 22 Gly-tRNA(Gly) + 60 Lys-tRNA(Lys) + 21 Phe-tRNA(Phe) + 15 Pro-tRNA(Pro) + 57 Ser-tRNA(Ser) + 25 Thr-tRNA(Thr) + 61 Asp-tRNA(Asp) + 21 s_0428 + 100 s_0748 → 2462 H+ + 1231 ADP + 2462 phosphate + 1231 GDP + 32 tRNA(Val), cytoplasmic + 29 tRNA(Ile), cytoplasmic + 47 tRNA(Leu), cytoplasmic + 3 tRNA(Trp), cytoplasmic + 9 tRNA(Met), cytoplasmic + 5 tRNA(His), cytoplasmic + 10 tRNA(Tyr), cytoplasmic + 34 tRNA(Ala), cytoplasmic + 38 tRNA(Asn), cytoplasmic + 26 tRNA(Gln), cytoplasmic + 22 tRNA(Gly), cytoplasmic + 60 tRNA(Lys), cytoplasmic + 21 tRNA(Phe), cytoplasmic + 15 tRNA(Pro), cytoplasmic + 57 tRNA(Ser), cytoplasmic + 25 tRNA(Thr), cytoplasmic + 61 tRNA(Asp), cytoplasmic + 21 s_1583 + 100 s_1591 + KLMA 20682 peptide  (cytoplasm)

16935. r_KLMA_20683_peptide_translation
   1321 ATP + 2642 H2O + 1321 GTP + 44 Val-tRNA(Val) + 33 Ile-tRNA(Ile) + 78 Leu-tRNA(Leu) + 2 Trp-tRNA(Trp) + 17 Met-tRNA(Met) + 3 Cys-tRNA(Cys) + 13 His-tRNA(His) + 13 Tyr-tRNA(Tyr) + 49 Ala-tRNA(Ala) + 35 Asn-tRNA(Asn) + 12 Gln-tRNA(Gln) + 21 Gly-tRNA(Gly) + 62 Lys-tRNA(Lys) + 20 Phe-tRNA(Phe) + 22 Pro-tRNA(Pro) + 42 Ser-tRNA(Ser) + 43 Thr-tRNA(Thr) + 39 Asp-tRNA(Asp) + 38 s_0428 + 74 s_0748 → 2642 H+ + 1321 ADP + 2642 phosphate + 1321 GDP + 44 tRNA(Val), cytoplasmic + 33 tRNA(Ile), cytoplasmic + 78 tRNA(Leu), cytoplasmic + 2 tRNA(Trp), cytoplasmic + 17 tRNA(Met), cytoplasmic + 3 tRNA(Cys), cytoplasmic + 13 tRNA(His), cytoplasmic + 13 tRNA(Tyr), cytoplasmic + 49 tRNA(Ala), cytoplasmic + 35 tRNA(Asn), cytoplasmic + 12 tRNA(Gln), cytoplasmic + 21 tRNA(Gly), cytoplasmic + 62 tRNA(Lys), cytoplasmic + 20 tRNA(Phe), cytoplasmic + 22 tRNA(Pro), cytoplasmic + 42 tRNA(Ser), cytoplasmic + 43 tRNA(Thr), cytoplasmic + 39 tRNA(Asp), cytoplasmic + 38 s_1583 + 74 s_1591 + KLMA 20683 peptide  (cytoplasm)

16936. r_KLMA_20693_peptide_translation
   1555 ATP + 3110 H2O + 1555 GTP + 32 Val-tRNA(Val) + 43 Ile-tRNA(Ile) + 88 Leu-tRNA(Leu) + 2 Trp-tRNA(Trp) + 18 Met-tRNA(Met) + 3 Cys-tRNA(Cys) + 16 His-tRNA(His) + 18 Tyr-tRNA(Tyr) + 48 Ala-tRNA(Ala) + 22 Asn-tRNA(Asn) + 39 Gln-tRNA(Gln) + 36 Gly-tRNA(Gly) + 89 Lys-tRNA(Lys) + 29 Phe-tRNA(Phe) + 27 Pro-tRNA(Pro) + 60 Ser-tRNA(Ser) + 38 Thr-tRNA(Thr) + 57 Asp-tRNA(Asp) + 37 s_0428 + 75 s_0748 → 3110 H+ + 1555 ADP + 3110 phosphate + 1555 GDP + 32 tRNA(Val), cytoplasmic + 43 tRNA(Ile), cytoplasmic + 88 tRNA(Leu), cytoplasmic + 2 tRNA(Trp), cytoplasmic + 18 tRNA(Met), cytoplasmic + 3 tRNA(Cys), cytoplasmic + 16 tRNA(His), cytoplasmic + 18 tRNA(Tyr), cytoplasmic + 48 tRNA(Ala), cytoplasmic + 22 tRNA(Asn), cytoplasmic + 39 tRNA(Gln), cytoplasmic + 36 tRNA(Gly), cytoplasmic + 89 tRNA(Lys), cytoplasmic + 29 tRNA(Phe), cytoplasmic + 27 tRNA(Pro), cytoplasmic + 60 tRNA(Ser), cytoplasmic + 38 tRNA(Thr), cytoplasmic + 57 tRNA(Asp), cytoplasmic + 37 s_1583 + 75 s_1591 + KLMA 20693 peptide  (cytoplasm)

16937. r_KLMA_20738_peptide_translation
   441 ATP + 882 H2O + 441 GTP + 6 Val-tRNA(Val) + 8 Ile-tRNA(Ile) + 14 Leu-tRNA(Leu) + 5 Met-tRNA(Met) + 6 His-tRNA(His) + 19 Ala-tRNA(Ala) + 6 Asn-tRNA(Asn) + 15 Gln-tRNA(Gln) + 14 Gly-tRNA(Gly) + 34 Lys-tRNA(Lys) + 6 Phe-tRNA(Phe) + 8 Pro-tRNA(Pro) + 15 Ser-tRNA(Ser) + 13 Thr-tRNA(Thr) + 15 Asp-tRNA(Asp) + 19 s_0428 + 17 s_0748 → 882 H+ + 441 ADP + 882 phosphate + 441 GDP + 6 tRNA(Val), cytoplasmic + 8 tRNA(Ile), cytoplasmic + 14 tRNA(Leu), cytoplasmic + 5 tRNA(Met), cytoplasmic + 6 tRNA(His), cytoplasmic + 19 tRNA(Ala), cytoplasmic + 6 tRNA(Asn), cytoplasmic + 15 tRNA(Gln), cytoplasmic + 14 tRNA(Gly), cytoplasmic + 34 tRNA(Lys), cytoplasmic + 6 tRNA(Phe), cytoplasmic + 8 tRNA(Pro), cytoplasmic + 15 tRNA(Ser), cytoplasmic + 13 tRNA(Thr), cytoplasmic + 15 tRNA(Asp), cytoplasmic + 19 s_1583 + 17 s_1591 + KLMA 20738 peptide  (cytoplasm)

16938. r_KLMA_20739_peptide_translation
   1023 ATP + 2046 H2O + 1023 GTP + 36 Val-tRNA(Val) + 33 Ile-tRNA(Ile) + 52 Leu-tRNA(Leu) + 3 Trp-tRNA(Trp) + 10 Met-tRNA(Met) + 9 Cys-tRNA(Cys) + 18 His-tRNA(His) + 13 Tyr-tRNA(Tyr) + 30 Ala-tRNA(Ala) + 25 Asn-tRNA(Asn) + 28 Gln-tRNA(Gln) + 28 Gly-tRNA(Gly) + 34 Lys-tRNA(Lys) + 15 Phe-tRNA(Phe) + 14 Pro-tRNA(Pro) + 48 Ser-tRNA(Ser) + 46 Thr-tRNA(Thr) + 28 Asp-tRNA(Asp) + 14 s_0428 + 27 s_0748 → 2046 H+ + 1023 ADP + 2046 phosphate + 1023 GDP + 36 tRNA(Val), cytoplasmic + 33 tRNA(Ile), cytoplasmic + 52 tRNA(Leu), cytoplasmic + 3 tRNA(Trp), cytoplasmic + 10 tRNA(Met), cytoplasmic + 9 tRNA(Cys), cytoplasmic + 18 tRNA(His), cytoplasmic + 13 tRNA(Tyr), cytoplasmic + 30 tRNA(Ala), cytoplasmic + 25 tRNA(Asn), cytoplasmic + 28 tRNA(Gln), cytoplasmic + 28 tRNA(Gly), cytoplasmic + 34 tRNA(Lys), cytoplasmic + 15 tRNA(Phe), cytoplasmic + 14 tRNA(Pro), cytoplasmic + 48 tRNA(Ser), cytoplasmic + 46 tRNA(Thr), cytoplasmic + 28 tRNA(Asp), cytoplasmic + 14 s_1583 + 27 s_1591 + KLMA 20739 peptide  (cytoplasm)

16939. r_KLMA_20742_peptide_translation
   477 ATP + 954 H2O + 477 GTP + 24 Val-tRNA(Val) + 16 Ile-tRNA(Ile) + 17 Leu-tRNA(Leu) + 7 Met-tRNA(Met) + Cys-tRNA(Cys) + 3 His-tRNA(His) + 7 Tyr-tRNA(Tyr) + 26 Ala-tRNA(Ala) + 6 Asn-tRNA(Asn) + 5 Gln-tRNA(Gln) + 17 Gly-tRNA(Gly) + 20 Lys-tRNA(Lys) + 8 Phe-tRNA(Phe) + 9 Pro-tRNA(Pro) + 11 Ser-tRNA(Ser) + 11 Thr-tRNA(Thr) + 8 Asp-tRNA(Asp) + 19 s_0428 + 23 s_0748 → 954 H+ + 477 ADP + 954 phosphate + 477 GDP + 24 tRNA(Val), cytoplasmic + 16 tRNA(Ile), cytoplasmic + 17 tRNA(Leu), cytoplasmic + 7 tRNA(Met), cytoplasmic + tRNA(Cys), cytoplasmic + 3 tRNA(His), cytoplasmic + 7 tRNA(Tyr), cytoplasmic + 26 tRNA(Ala), cytoplasmic + 6 tRNA(Asn), cytoplasmic + 5 tRNA(Gln), cytoplasmic + 17 tRNA(Gly), cytoplasmic + 20 tRNA(Lys), cytoplasmic + 8 tRNA(Phe), cytoplasmic + 9 tRNA(Pro), cytoplasmic + 11 tRNA(Ser), cytoplasmic + 11 tRNA(Thr), cytoplasmic + 8 tRNA(Asp), cytoplasmic + 19 s_1583 + 23 s_1591 + KLMA 20742 peptide  (cytoplasm)

16940. r_KLMA_20760_peptide_translation
   2287 ATP + 4574 H2O + 2287 GTP + 75 Val-tRNA(Val) + 76 Ile-tRNA(Ile) + 119 Leu-tRNA(Leu) + 11 Trp-tRNA(Trp) + 24 Met-tRNA(Met) + 12 Cys-tRNA(Cys) + 20 His-tRNA(His) + 25 Tyr-tRNA(Tyr) + 74 Ala-tRNA(Ala) + 62 Asn-tRNA(Asn) + 49 Gln-tRNA(Gln) + 64 Gly-tRNA(Gly) + 79 Lys-tRNA(Lys) + 37 Phe-tRNA(Phe) + 53 Pro-tRNA(Pro) + 82 Ser-tRNA(Ser) + 49 Thr-tRNA(Thr) + 73 Asp-tRNA(Asp) + 52 s_0428 + 107 s_0748 → 4574 H+ + 2287 ADP + 4574 phosphate + 2287 GDP + 75 tRNA(Val), cytoplasmic + 76 tRNA(Ile), cytoplasmic + 119 tRNA(Leu), cytoplasmic + 11 tRNA(Trp), cytoplasmic + 24 tRNA(Met), cytoplasmic + 12 tRNA(Cys), cytoplasmic + 20 tRNA(His), cytoplasmic + 25 tRNA(Tyr), cytoplasmic + 74 tRNA(Ala), cytoplasmic + 62 tRNA(Asn), cytoplasmic + 49 tRNA(Gln), cytoplasmic + 64 tRNA(Gly), cytoplasmic + 79 tRNA(Lys), cytoplasmic + 37 tRNA(Phe), cytoplasmic + 53 tRNA(Pro), cytoplasmic + 82 tRNA(Ser), cytoplasmic + 49 tRNA(Thr), cytoplasmic + 73 tRNA(Asp), cytoplasmic + 52 s_1583 + 107 s_1591 + KLMA 20760 peptide  (cytoplasm)

16941. r_KLMA_20762_peptide_translation
   215 ATP + 430 H2O + 215 GTP + 5 Val-tRNA(Val) + Ile-tRNA(Ile) + 7 Leu-tRNA(Leu) + 3 Met-tRNA(Met) + 5 Cys-tRNA(Cys) + 4 His-tRNA(His) + 4 Tyr-tRNA(Tyr) + 7 Ala-tRNA(Ala) + Asn-tRNA(Asn) + 10 Gln-tRNA(Gln) + 9 Gly-tRNA(Gly) + 23 Lys-tRNA(Lys) + 4 Phe-tRNA(Phe) + Pro-tRNA(Pro) + 4 Ser-tRNA(Ser) + 8 Thr-tRNA(Thr) + Asp-tRNA(Asp) + 7 s_0428 + 3 s_0748 → 430 H+ + 215 ADP + 430 phosphate + 215 GDP + 5 tRNA(Val), cytoplasmic + tRNA(Ile), cytoplasmic + 7 tRNA(Leu), cytoplasmic + 3 tRNA(Met), cytoplasmic + 5 tRNA(Cys), cytoplasmic + 4 tRNA(His), cytoplasmic + 4 tRNA(Tyr), cytoplasmic + 7 tRNA(Ala), cytoplasmic + tRNA(Asn), cytoplasmic + 10 tRNA(Gln), cytoplasmic + 9 tRNA(Gly), cytoplasmic + 23 tRNA(Lys), cytoplasmic + 4 tRNA(Phe), cytoplasmic + tRNA(Pro), cytoplasmic + 4 tRNA(Ser), cytoplasmic + 8 tRNA(Thr), cytoplasmic + tRNA(Asp), cytoplasmic + 7 s_1583 + 3 s_1591 + KLMA 20762 peptide  (cytoplasm)

16942. r_KLMA_20783_peptide_translation
   231 ATP + 462 H2O + 231 GTP + 12 Val-tRNA(Val) + 6 Ile-tRNA(Ile) + 7 Leu-tRNA(Leu) + Trp-tRNA(Trp) + 4 Met-tRNA(Met) + Cys-tRNA(Cys) + 2 His-tRNA(His) + 6 Tyr-tRNA(Tyr) + 6 Ala-tRNA(Ala) + 7 Asn-tRNA(Asn) + 3 Gln-tRNA(Gln) + 8 Gly-tRNA(Gly) + 11 Lys-tRNA(Lys) + 5 Phe-tRNA(Phe) + 6 Pro-tRNA(Pro) + 13 Ser-tRNA(Ser) + 3 Thr-tRNA(Thr) + 9 s_0428 + 5 s_0748 → 462 H+ + 231 ADP + 462 phosphate + 231 GDP + 12 tRNA(Val), cytoplasmic + 6 tRNA(Ile), cytoplasmic + 7 tRNA(Leu), cytoplasmic + tRNA(Trp), cytoplasmic + 4 tRNA(Met), cytoplasmic + tRNA(Cys), cytoplasmic + 2 tRNA(His), cytoplasmic + 6 tRNA(Tyr), cytoplasmic + 6 tRNA(Ala), cytoplasmic + 7 tRNA(Asn), cytoplasmic + 3 tRNA(Gln), cytoplasmic + 8 tRNA(Gly), cytoplasmic + 11 tRNA(Lys), cytoplasmic + 5 tRNA(Phe), cytoplasmic + 6 tRNA(Pro), cytoplasmic + 13 tRNA(Ser), cytoplasmic + 3 tRNA(Thr), cytoplasmic + 9 s_1583 + 5 s_1591 + KLMA 20783 peptide  (cytoplasm)

16943. r_KLMA_20810_peptide_translation
   1713 ATP + 3426 H2O + 1713 GTP + 62 Val-tRNA(Val) + 54 Ile-tRNA(Ile) + 102 Leu-tRNA(Leu) + 11 Trp-tRNA(Trp) + 13 Met-tRNA(Met) + 9 Cys-tRNA(Cys) + 17 His-tRNA(His) + 26 Tyr-tRNA(Tyr) + 34 Ala-tRNA(Ala) + 70 Asn-tRNA(Asn) + 34 Gln-tRNA(Gln) + 33 Gly-tRNA(Gly) + 60 Lys-tRNA(Lys) + 38 Phe-tRNA(Phe) + 29 Pro-tRNA(Pro) + 93 Ser-tRNA(Ser) + 63 Thr-tRNA(Thr) + 49 Asp-tRNA(Asp) + 18 s_0428 + 41 s_0748 → 3426 H+ + 1713 ADP + 3426 phosphate + 1713 GDP + 62 tRNA(Val), cytoplasmic + 54 tRNA(Ile), cytoplasmic + 102 tRNA(Leu), cytoplasmic + 11 tRNA(Trp), cytoplasmic + 13 tRNA(Met), cytoplasmic + 9 tRNA(Cys), cytoplasmic + 17 tRNA(His), cytoplasmic + 26 tRNA(Tyr), cytoplasmic + 34 tRNA(Ala), cytoplasmic + 70 tRNA(Asn), cytoplasmic + 34 tRNA(Gln), cytoplasmic + 33 tRNA(Gly), cytoplasmic + 60 tRNA(Lys), cytoplasmic + 38 tRNA(Phe), cytoplasmic + 29 tRNA(Pro), cytoplasmic + 93 tRNA(Ser), cytoplasmic + 63 tRNA(Thr), cytoplasmic + 49 tRNA(Asp), cytoplasmic + 18 s_1583 + 41 s_1591 + KLMA 20810 peptide  (cytoplasm)

16944. r_KLMA_30059_peptide_translation
   2971 ATP + 5942 H2O + 2971 GTP + 76 Val-tRNA(Val) + 98 Ile-tRNA(Ile) + 182 Leu-tRNA(Leu) + 7 Trp-tRNA(Trp) + 33 Met-tRNA(Met) + 19 Cys-tRNA(Cys) + 20 His-tRNA(His) + 45 Tyr-tRNA(Tyr) + 81 Ala-tRNA(Ala) + 63 Asn-tRNA(Asn) + 42 Gln-tRNA(Gln) + 78 Gly-tRNA(Gly) + 84 Lys-tRNA(Lys) + 72 Phe-tRNA(Phe) + 54 Pro-tRNA(Pro) + 150 Ser-tRNA(Ser) + 82 Thr-tRNA(Thr) + 97 Asp-tRNA(Asp) + 59 s_0428 + 143 s_0748 → 5942 H+ + 2971 ADP + 5942 phosphate + 2971 GDP + 76 tRNA(Val), cytoplasmic + 98 tRNA(Ile), cytoplasmic + 182 tRNA(Leu), cytoplasmic + 7 tRNA(Trp), cytoplasmic + 33 tRNA(Met), cytoplasmic + 19 tRNA(Cys), cytoplasmic + 20 tRNA(His), cytoplasmic + 45 tRNA(Tyr), cytoplasmic + 81 tRNA(Ala), cytoplasmic + 63 tRNA(Asn), cytoplasmic + 42 tRNA(Gln), cytoplasmic + 78 tRNA(Gly), cytoplasmic + 84 tRNA(Lys), cytoplasmic + 72 tRNA(Phe), cytoplasmic + 54 tRNA(Pro), cytoplasmic + 150 tRNA(Ser), cytoplasmic + 82 tRNA(Thr), cytoplasmic + 97 tRNA(Asp), cytoplasmic + 59 s_1583 + 143 s_1591 + KLMA 30059 peptide  (cytoplasm)

16945. r_KLMA_30060_peptide_translation
   475 ATP + 950 H2O + 475 GTP + 20 Val-tRNA(Val) + 12 Ile-tRNA(Ile) + 22 Leu-tRNA(Leu) + 2 Trp-tRNA(Trp) + 5 Met-tRNA(Met) + 3 Cys-tRNA(Cys) + 2 His-tRNA(His) + 8 Tyr-tRNA(Tyr) + 16 Ala-tRNA(Ala) + 7 Asn-tRNA(Asn) + 5 Gln-tRNA(Gln) + 13 Gly-tRNA(Gly) + 27 Lys-tRNA(Lys) + 9 Phe-tRNA(Phe) + 11 Pro-tRNA(Pro) + 15 Ser-tRNA(Ser) + 13 Thr-tRNA(Thr) + 12 Asp-tRNA(Asp) + 13 s_0428 + 22 s_0748 → 950 H+ + 475 ADP + 950 phosphate + 475 GDP + 20 tRNA(Val), cytoplasmic + 12 tRNA(Ile), cytoplasmic + 22 tRNA(Leu), cytoplasmic + 2 tRNA(Trp), cytoplasmic + 5 tRNA(Met), cytoplasmic + 3 tRNA(Cys), cytoplasmic + 2 tRNA(His), cytoplasmic + 8 tRNA(Tyr), cytoplasmic + 16 tRNA(Ala), cytoplasmic + 7 tRNA(Asn), cytoplasmic + 5 tRNA(Gln), cytoplasmic + 13 tRNA(Gly), cytoplasmic + 27 tRNA(Lys), cytoplasmic + 9 tRNA(Phe), cytoplasmic + 11 tRNA(Pro), cytoplasmic + 15 tRNA(Ser), cytoplasmic + 13 tRNA(Thr), cytoplasmic + 12 tRNA(Asp), cytoplasmic + 13 s_1583 + 22 s_1591 + KLMA 30060 peptide  (cytoplasm)

16946. r_KLMA_30066_peptide_translation
   279 ATP + 558 H2O + 279 GTP + 17 Val-tRNA(Val) + 6 Ile-tRNA(Ile) + 11 Leu-tRNA(Leu) + 4 Trp-tRNA(Trp) + 2 Met-tRNA(Met) + 2 Tyr-tRNA(Tyr) + 19 Ala-tRNA(Ala) + 3 Asn-tRNA(Asn) + 7 Gln-tRNA(Gln) + 8 Gly-tRNA(Gly) + 16 Lys-tRNA(Lys) + 3 Phe-tRNA(Phe) + 4 Pro-tRNA(Pro) + 10 Ser-tRNA(Ser) + 8 Thr-tRNA(Thr) + 4 Asp-tRNA(Asp) + 10 s_0428 + 5 s_0748 → 558 H+ + 279 ADP + 558 phosphate + 279 GDP + 17 tRNA(Val), cytoplasmic + 6 tRNA(Ile), cytoplasmic + 11 tRNA(Leu), cytoplasmic + 4 tRNA(Trp), cytoplasmic + 2 tRNA(Met), cytoplasmic + 2 tRNA(Tyr), cytoplasmic + 19 tRNA(Ala), cytoplasmic + 3 tRNA(Asn), cytoplasmic + 7 tRNA(Gln), cytoplasmic + 8 tRNA(Gly), cytoplasmic + 16 tRNA(Lys), cytoplasmic + 3 tRNA(Phe), cytoplasmic + 4 tRNA(Pro), cytoplasmic + 10 tRNA(Ser), cytoplasmic + 8 tRNA(Thr), cytoplasmic + 4 tRNA(Asp), cytoplasmic + 10 s_1583 + 5 s_1591 + KLMA 30066 peptide  (cytoplasm)

16947. r_KLMA_30083_peptide_translation
   415 ATP + 830 H2O + 415 GTP + 14 Val-tRNA(Val) + 6 Ile-tRNA(Ile) + 22 Leu-tRNA(Leu) + 4 Trp-tRNA(Trp) + 4 Met-tRNA(Met) + His-tRNA(His) + 4 Tyr-tRNA(Tyr) + 11 Ala-tRNA(Ala) + 10 Asn-tRNA(Asn) + 9 Gln-tRNA(Gln) + 10 Gly-tRNA(Gly) + 26 Lys-tRNA(Lys) + 2 Phe-tRNA(Phe) + 13 Pro-tRNA(Pro) + 14 Ser-tRNA(Ser) + 15 Thr-tRNA(Thr) + 12 Asp-tRNA(Asp) + 11 s_0428 + 19 s_0748 → 830 H+ + 415 ADP + 830 phosphate + 415 GDP + 14 tRNA(Val), cytoplasmic + 6 tRNA(Ile), cytoplasmic + 22 tRNA(Leu), cytoplasmic + 4 tRNA(Trp), cytoplasmic + 4 tRNA(Met), cytoplasmic + tRNA(His), cytoplasmic + 4 tRNA(Tyr), cytoplasmic + 11 tRNA(Ala), cytoplasmic + 10 tRNA(Asn), cytoplasmic + 9 tRNA(Gln), cytoplasmic + 10 tRNA(Gly), cytoplasmic + 26 tRNA(Lys), cytoplasmic + 2 tRNA(Phe), cytoplasmic + 13 tRNA(Pro), cytoplasmic + 14 tRNA(Ser), cytoplasmic + 15 tRNA(Thr), cytoplasmic + 12 tRNA(Asp), cytoplasmic + 11 s_1583 + 19 s_1591 + KLMA 30083 peptide  (cytoplasm)

16948. r_KLMA_30115_peptide_translation
   655 ATP + 1310 H2O + 655 GTP + 31 Val-tRNA(Val) + 16 Ile-tRNA(Ile) + 25 Leu-tRNA(Leu) + 11 Trp-tRNA(Trp) + 6 Met-tRNA(Met) + Cys-tRNA(Cys) + 8 His-tRNA(His) + 9 Tyr-tRNA(Tyr) + 32 Ala-tRNA(Ala) + 20 Asn-tRNA(Asn) + 9 Gln-tRNA(Gln) + 23 Gly-tRNA(Gly) + 16 Lys-tRNA(Lys) + 11 Phe-tRNA(Phe) + 8 Pro-tRNA(Pro) + 32 Ser-tRNA(Ser) + 19 Thr-tRNA(Thr) + 23 Asp-tRNA(Asp) + 13 s_0428 + 14 s_0748 → 1310 H+ + 655 ADP + 1310 phosphate + 655 GDP + 31 tRNA(Val), cytoplasmic + 16 tRNA(Ile), cytoplasmic + 25 tRNA(Leu), cytoplasmic + 11 tRNA(Trp), cytoplasmic + 6 tRNA(Met), cytoplasmic + tRNA(Cys), cytoplasmic + 8 tRNA(His), cytoplasmic + 9 tRNA(Tyr), cytoplasmic + 32 tRNA(Ala), cytoplasmic + 20 tRNA(Asn), cytoplasmic + 9 tRNA(Gln), cytoplasmic + 23 tRNA(Gly), cytoplasmic + 16 tRNA(Lys), cytoplasmic + 11 tRNA(Phe), cytoplasmic + 8 tRNA(Pro), cytoplasmic + 32 tRNA(Ser), cytoplasmic + 19 tRNA(Thr), cytoplasmic + 23 tRNA(Asp), cytoplasmic + 13 s_1583 + 14 s_1591 + KLMA 30115 peptide  (cytoplasm)

16949. r_KLMA_30116_peptide_translation
   399 ATP + 798 H2O + 399 GTP + 22 Val-tRNA(Val) + 10 Ile-tRNA(Ile) + 18 Leu-tRNA(Leu) + 6 Trp-tRNA(Trp) + 4 Met-tRNA(Met) + 3 Cys-tRNA(Cys) + 5 His-tRNA(His) + 3 Tyr-tRNA(Tyr) + 15 Ala-tRNA(Ala) + 10 Asn-tRNA(Asn) + 4 Gln-tRNA(Gln) + 15 Gly-tRNA(Gly) + 9 Lys-tRNA(Lys) + 7 Phe-tRNA(Phe) + 4 Pro-tRNA(Pro) + 21 Ser-tRNA(Ser) + 14 Thr-tRNA(Thr) + 12 Asp-tRNA(Asp) + 10 s_0428 + 7 s_0748 → 798 H+ + 399 ADP + 798 phosphate + 399 GDP + 22 tRNA(Val), cytoplasmic + 10 tRNA(Ile), cytoplasmic + 18 tRNA(Leu), cytoplasmic + 6 tRNA(Trp), cytoplasmic + 4 tRNA(Met), cytoplasmic + 3 tRNA(Cys), cytoplasmic + 5 tRNA(His), cytoplasmic + 3 tRNA(Tyr), cytoplasmic + 15 tRNA(Ala), cytoplasmic + 10 tRNA(Asn), cytoplasmic + 4 tRNA(Gln), cytoplasmic + 15 tRNA(Gly), cytoplasmic + 9 tRNA(Lys), cytoplasmic + 7 tRNA(Phe), cytoplasmic + 4 tRNA(Pro), cytoplasmic + 21 tRNA(Ser), cytoplasmic + 14 tRNA(Thr), cytoplasmic + 12 tRNA(Asp), cytoplasmic + 10 s_1583 + 7 s_1591 + KLMA 30116 peptide  (cytoplasm)

16950. r_KLMA_30128_peptide_translation
   4303 ATP + 8606 H2O + 4303 GTP + 142 Val-tRNA(Val) + 147 Ile-tRNA(Ile) + 240 Leu-tRNA(Leu) + 22 Trp-tRNA(Trp) + 62 Met-tRNA(Met) + 26 Cys-tRNA(Cys) + 52 His-tRNA(His) + 92 Tyr-tRNA(Tyr) + 112 Ala-tRNA(Ala) + 116 Asn-tRNA(Asn) + 74 Gln-tRNA(Gln) + 68 Gly-tRNA(Gly) + 150 Lys-tRNA(Lys) + 106 Phe-tRNA(Phe) + 76 Pro-tRNA(Pro) + 178 Ser-tRNA(Ser) + 109 Thr-tRNA(Thr) + 156 Asp-tRNA(Asp) + 83 s_0428 + 140 s_0748 → 8606 H+ + 4303 ADP + 8606 phosphate + 4303 GDP + 142 tRNA(Val), cytoplasmic + 147 tRNA(Ile), cytoplasmic + 240 tRNA(Leu), cytoplasmic + 22 tRNA(Trp), cytoplasmic + 62 tRNA(Met), cytoplasmic + 26 tRNA(Cys), cytoplasmic + 52 tRNA(His), cytoplasmic + 92 tRNA(Tyr), cytoplasmic + 112 tRNA(Ala), cytoplasmic + 116 tRNA(Asn), cytoplasmic + 74 tRNA(Gln), cytoplasmic + 68 tRNA(Gly), cytoplasmic + 150 tRNA(Lys), cytoplasmic + 106 tRNA(Phe), cytoplasmic + 76 tRNA(Pro), cytoplasmic + 178 tRNA(Ser), cytoplasmic + 109 tRNA(Thr), cytoplasmic + 156 tRNA(Asp), cytoplasmic + 83 s_1583 + 140 s_1591 + KLMA 30128 peptide  (cytoplasm)

16951. r_KLMA_30184_peptide_translation
   871 ATP + 1742 H2O + 871 GTP + 27 Val-tRNA(Val) + 29 Ile-tRNA(Ile) + 47 Leu-tRNA(Leu) + 13 Met-tRNA(Met) + 4 Cys-tRNA(Cys) + 7 His-tRNA(His) + 10 Tyr-tRNA(Tyr) + 23 Ala-tRNA(Ala) + 11 Asn-tRNA(Asn) + 15 Gln-tRNA(Gln) + 29 Gly-tRNA(Gly) + 43 Lys-tRNA(Lys) + 10 Phe-tRNA(Phe) + 23 Pro-tRNA(Pro) + 28 Ser-tRNA(Ser) + 24 Thr-tRNA(Thr) + 32 Asp-tRNA(Asp) + 22 s_0428 + 38 s_0748 → 1742 H+ + 871 ADP + 1742 phosphate + 871 GDP + 27 tRNA(Val), cytoplasmic + 29 tRNA(Ile), cytoplasmic + 47 tRNA(Leu), cytoplasmic + 13 tRNA(Met), cytoplasmic + 4 tRNA(Cys), cytoplasmic + 7 tRNA(His), cytoplasmic + 10 tRNA(Tyr), cytoplasmic + 23 tRNA(Ala), cytoplasmic + 11 tRNA(Asn), cytoplasmic + 15 tRNA(Gln), cytoplasmic + 29 tRNA(Gly), cytoplasmic + 43 tRNA(Lys), cytoplasmic + 10 tRNA(Phe), cytoplasmic + 23 tRNA(Pro), cytoplasmic + 28 tRNA(Ser), cytoplasmic + 24 tRNA(Thr), cytoplasmic + 32 tRNA(Asp), cytoplasmic + 22 s_1583 + 38 s_1591 + KLMA 30184 peptide  (cytoplasm)

16952. r_KLMA_30190_peptide_translation
   765 ATP + 1530 H2O + 765 GTP + 19 Val-tRNA(Val) + 25 Ile-tRNA(Ile) + 33 Leu-tRNA(Leu) + 2 Trp-tRNA(Trp) + 17 Met-tRNA(Met) + 4 Cys-tRNA(Cys) + 6 His-tRNA(His) + 10 Tyr-tRNA(Tyr) + 30 Ala-tRNA(Ala) + 17 Asn-tRNA(Asn) + 26 Gln-tRNA(Gln) + 18 Gly-tRNA(Gly) + 31 Lys-tRNA(Lys) + 14 Phe-tRNA(Phe) + 19 Pro-tRNA(Pro) + 33 Ser-tRNA(Ser) + 28 Thr-tRNA(Thr) + 20 Asp-tRNA(Asp) + 17 s_0428 + 13 s_0748 → 1530 H+ + 765 ADP + 1530 phosphate + 765 GDP + 19 tRNA(Val), cytoplasmic + 25 tRNA(Ile), cytoplasmic + 33 tRNA(Leu), cytoplasmic + 2 tRNA(Trp), cytoplasmic + 17 tRNA(Met), cytoplasmic + 4 tRNA(Cys), cytoplasmic + 6 tRNA(His), cytoplasmic + 10 tRNA(Tyr), cytoplasmic + 30 tRNA(Ala), cytoplasmic + 17 tRNA(Asn), cytoplasmic + 26 tRNA(Gln), cytoplasmic + 18 tRNA(Gly), cytoplasmic + 31 tRNA(Lys), cytoplasmic + 14 tRNA(Phe), cytoplasmic + 19 tRNA(Pro), cytoplasmic + 33 tRNA(Ser), cytoplasmic + 28 tRNA(Thr), cytoplasmic + 20 tRNA(Asp), cytoplasmic + 17 s_1583 + 13 s_1591 + KLMA 30190 peptide  (cytoplasm)

16953. r_KLMA_30219_peptide_translation
   497 ATP + 994 H2O + 497 GTP + 25 Val-tRNA(Val) + 23 Ile-tRNA(Ile) + 24 Leu-tRNA(Leu) + 8 Met-tRNA(Met) + 3 Cys-tRNA(Cys) + His-tRNA(His) + 5 Tyr-tRNA(Tyr) + 15 Ala-tRNA(Ala) + 18 Asn-tRNA(Asn) + 17 Gln-tRNA(Gln) + 7 Gly-tRNA(Gly) + 30 Lys-tRNA(Lys) + 4 Phe-tRNA(Phe) + 7 Pro-tRNA(Pro) + 16 Ser-tRNA(Ser) + 10 Thr-tRNA(Thr) + 11 Asp-tRNA(Asp) + 7 s_0428 + 17 s_0748 → 994 H+ + 497 ADP + 994 phosphate + 497 GDP + 25 tRNA(Val), cytoplasmic + 23 tRNA(Ile), cytoplasmic + 24 tRNA(Leu), cytoplasmic + 8 tRNA(Met), cytoplasmic + 3 tRNA(Cys), cytoplasmic + tRNA(His), cytoplasmic + 5 tRNA(Tyr), cytoplasmic + 15 tRNA(Ala), cytoplasmic + 18 tRNA(Asn), cytoplasmic + 17 tRNA(Gln), cytoplasmic + 7 tRNA(Gly), cytoplasmic + 30 tRNA(Lys), cytoplasmic + 4 tRNA(Phe), cytoplasmic + 7 tRNA(Pro), cytoplasmic + 16 tRNA(Ser), cytoplasmic + 10 tRNA(Thr), cytoplasmic + 11 tRNA(Asp), cytoplasmic + 7 s_1583 + 17 s_1591 + KLMA 30219 peptide  (cytoplasm)

16954. r_KLMA_30222_peptide_translation
   957 ATP + 1914 H2O + 957 GTP + 35 Val-tRNA(Val) + 24 Ile-tRNA(Ile) + 26 Leu-tRNA(Leu) + 7 Trp-tRNA(Trp) + 14 Met-tRNA(Met) + 3 Cys-tRNA(Cys) + 20 His-tRNA(His) + 18 Tyr-tRNA(Tyr) + 24 Ala-tRNA(Ala) + 32 Asn-tRNA(Asn) + 17 Gln-tRNA(Gln) + 21 Gly-tRNA(Gly) + 43 Lys-tRNA(Lys) + 18 Phe-tRNA(Phe) + 15 Pro-tRNA(Pro) + 37 Ser-tRNA(Ser) + 28 Thr-tRNA(Thr) + 34 Asp-tRNA(Asp) + 34 s_0428 + 28 s_0748 → 1914 H+ + 957 ADP + 1914 phosphate + 957 GDP + 35 tRNA(Val), cytoplasmic + 24 tRNA(Ile), cytoplasmic + 26 tRNA(Leu), cytoplasmic + 7 tRNA(Trp), cytoplasmic + 14 tRNA(Met), cytoplasmic + 3 tRNA(Cys), cytoplasmic + 20 tRNA(His), cytoplasmic + 18 tRNA(Tyr), cytoplasmic + 24 tRNA(Ala), cytoplasmic + 32 tRNA(Asn), cytoplasmic + 17 tRNA(Gln), cytoplasmic + 21 tRNA(Gly), cytoplasmic + 43 tRNA(Lys), cytoplasmic + 18 tRNA(Phe), cytoplasmic + 15 tRNA(Pro), cytoplasmic + 37 tRNA(Ser), cytoplasmic + 28 tRNA(Thr), cytoplasmic + 34 tRNA(Asp), cytoplasmic + 34 s_1583 + 28 s_1591 + KLMA 30222 peptide  (cytoplasm)

16955. r_KLMA_30229_peptide_translation
   1521 ATP + 3042 H2O + 1521 GTP + 46 Val-tRNA(Val) + 46 Ile-tRNA(Ile) + 65 Leu-tRNA(Leu) + 3 Trp-tRNA(Trp) + 17 Met-tRNA(Met) + Cys-tRNA(Cys) + 8 His-tRNA(His) + 9 Tyr-tRNA(Tyr) + 50 Ala-tRNA(Ala) + 28 Asn-tRNA(Asn) + 35 Gln-tRNA(Gln) + 46 Gly-tRNA(Gly) + 79 Lys-tRNA(Lys) + 24 Phe-tRNA(Phe) + 29 Pro-tRNA(Pro) + 58 Ser-tRNA(Ser) + 30 Thr-tRNA(Thr) + 56 Asp-tRNA(Asp) + 42 s_0428 + 88 s_0748 → 3042 H+ + 1521 ADP + 3042 phosphate + 1521 GDP + 46 tRNA(Val), cytoplasmic + 46 tRNA(Ile), cytoplasmic + 65 tRNA(Leu), cytoplasmic + 3 tRNA(Trp), cytoplasmic + 17 tRNA(Met), cytoplasmic + tRNA(Cys), cytoplasmic + 8 tRNA(His), cytoplasmic + 9 tRNA(Tyr), cytoplasmic + 50 tRNA(Ala), cytoplasmic + 28 tRNA(Asn), cytoplasmic + 35 tRNA(Gln), cytoplasmic + 46 tRNA(Gly), cytoplasmic + 79 tRNA(Lys), cytoplasmic + 24 tRNA(Phe), cytoplasmic + 29 tRNA(Pro), cytoplasmic + 58 tRNA(Ser), cytoplasmic + 30 tRNA(Thr), cytoplasmic + 56 tRNA(Asp), cytoplasmic + 42 s_1583 + 88 s_1591 + KLMA 30229 peptide  (cytoplasm)

16956. r_KLMA_30262_peptide_translation
   683 ATP + 1366 H2O + 683 GTP + 24 Val-tRNA(Val) + 24 Ile-tRNA(Ile) + 37 Leu-tRNA(Leu) + 5 Trp-tRNA(Trp) + 9 Met-tRNA(Met) + 5 Cys-tRNA(Cys) + 8 His-tRNA(His) + 22 Tyr-tRNA(Tyr) + 14 Ala-tRNA(Ala) + 14 Asn-tRNA(Asn) + 14 Gln-tRNA(Gln) + 16 Gly-tRNA(Gly) + 31 Lys-tRNA(Lys) + 13 Phe-tRNA(Phe) + 17 Pro-tRNA(Pro) + 17 Ser-tRNA(Ser) + 15 Thr-tRNA(Thr) + 24 Asp-tRNA(Asp) + 14 s_0428 + 18 s_0748 → 1366 H+ + 683 ADP + 1366 phosphate + 683 GDP + 24 tRNA(Val), cytoplasmic + 24 tRNA(Ile), cytoplasmic + 37 tRNA(Leu), cytoplasmic + 5 tRNA(Trp), cytoplasmic + 9 tRNA(Met), cytoplasmic + 5 tRNA(Cys), cytoplasmic + 8 tRNA(His), cytoplasmic + 22 tRNA(Tyr), cytoplasmic + 14 tRNA(Ala), cytoplasmic + 14 tRNA(Asn), cytoplasmic + 14 tRNA(Gln), cytoplasmic + 16 tRNA(Gly), cytoplasmic + 31 tRNA(Lys), cytoplasmic + 13 tRNA(Phe), cytoplasmic + 17 tRNA(Pro), cytoplasmic + 17 tRNA(Ser), cytoplasmic + 15 tRNA(Thr), cytoplasmic + 24 tRNA(Asp), cytoplasmic + 14 s_1583 + 18 s_1591 + KLMA 30262 peptide  (cytoplasm)

16957. r_KLMA_30264_peptide_translation
   777 ATP + 1554 H2O + 777 GTP + 41 Val-tRNA(Val) + 13 Ile-tRNA(Ile) + 22 Leu-tRNA(Leu) + 7 Trp-tRNA(Trp) + 7 Met-tRNA(Met) + Cys-tRNA(Cys) + 17 His-tRNA(His) + 13 Tyr-tRNA(Tyr) + 31 Ala-tRNA(Ala) + 7 Asn-tRNA(Asn) + 8 Gln-tRNA(Gln) + 31 Gly-tRNA(Gly) + 45 Lys-tRNA(Lys) + 15 Phe-tRNA(Phe) + 14 Pro-tRNA(Pro) + 21 Ser-tRNA(Ser) + 29 Thr-tRNA(Thr) + 17 Asp-tRNA(Asp) + 31 s_0428 + 18 s_0748 → 1554 H+ + 777 ADP + 1554 phosphate + 777 GDP + 41 tRNA(Val), cytoplasmic + 13 tRNA(Ile), cytoplasmic + 22 tRNA(Leu), cytoplasmic + 7 tRNA(Trp), cytoplasmic + 7 tRNA(Met), cytoplasmic + tRNA(Cys), cytoplasmic + 17 tRNA(His), cytoplasmic + 13 tRNA(Tyr), cytoplasmic + 31 tRNA(Ala), cytoplasmic + 7 tRNA(Asn), cytoplasmic + 8 tRNA(Gln), cytoplasmic + 31 tRNA(Gly), cytoplasmic + 45 tRNA(Lys), cytoplasmic + 15 tRNA(Phe), cytoplasmic + 14 tRNA(Pro), cytoplasmic + 21 tRNA(Ser), cytoplasmic + 29 tRNA(Thr), cytoplasmic + 17 tRNA(Asp), cytoplasmic + 31 s_1583 + 18 s_1591 + KLMA 30264 peptide  (cytoplasm)

16958. r_KLMA_30307_peptide_translation
   1177 ATP + 2354 H2O + 1177 GTP + 34 Val-tRNA(Val) + 53 Ile-tRNA(Ile) + 48 Leu-tRNA(Leu) + 2 Trp-tRNA(Trp) + 11 Met-tRNA(Met) + 7 Cys-tRNA(Cys) + 9 His-tRNA(His) + 7 Tyr-tRNA(Tyr) + 32 Ala-tRNA(Ala) + 25 Asn-tRNA(Asn) + 33 Gln-tRNA(Gln) + 27 Gly-tRNA(Gly) + 64 Lys-tRNA(Lys) + 22 Phe-tRNA(Phe) + 20 Pro-tRNA(Pro) + 51 Ser-tRNA(Ser) + 27 Thr-tRNA(Thr) + 41 Asp-tRNA(Asp) + 32 s_0428 + 43 s_0748 → 2354 H+ + 1177 ADP + 2354 phosphate + 1177 GDP + 34 tRNA(Val), cytoplasmic + 53 tRNA(Ile), cytoplasmic + 48 tRNA(Leu), cytoplasmic + 2 tRNA(Trp), cytoplasmic + 11 tRNA(Met), cytoplasmic + 7 tRNA(Cys), cytoplasmic + 9 tRNA(His), cytoplasmic + 7 tRNA(Tyr), cytoplasmic + 32 tRNA(Ala), cytoplasmic + 25 tRNA(Asn), cytoplasmic + 33 tRNA(Gln), cytoplasmic + 27 tRNA(Gly), cytoplasmic + 64 tRNA(Lys), cytoplasmic + 22 tRNA(Phe), cytoplasmic + 20 tRNA(Pro), cytoplasmic + 51 tRNA(Ser), cytoplasmic + 27 tRNA(Thr), cytoplasmic + 41 tRNA(Asp), cytoplasmic + 32 s_1583 + 43 s_1591 + KLMA 30307 peptide  (cytoplasm)

16959. r_KLMA_30382_peptide_translation
   921 ATP + 1842 H2O + 921 GTP + 12 Val-tRNA(Val) + 13 Ile-tRNA(Ile) + 11 Leu-tRNA(Leu) + 2 Trp-tRNA(Trp) + 5 Met-tRNA(Met) + Cys-tRNA(Cys) + 2 His-tRNA(His) + 10 Tyr-tRNA(Tyr) + 19 Ala-tRNA(Ala) + 10 Asn-tRNA(Asn) + 10 Gln-tRNA(Gln) + 45 Gly-tRNA(Gly) + 50 Lys-tRNA(Lys) + 15 Phe-tRNA(Phe) + 18 Pro-tRNA(Pro) + 92 Ser-tRNA(Ser) + 12 Thr-tRNA(Thr) + 48 Asp-tRNA(Asp) + 24 s_0428 + 61 s_0748 → 1842 H+ + 921 ADP + 1842 phosphate + 921 GDP + 12 tRNA(Val), cytoplasmic + 13 tRNA(Ile), cytoplasmic + 11 tRNA(Leu), cytoplasmic + 2 tRNA(Trp), cytoplasmic + 5 tRNA(Met), cytoplasmic + tRNA(Cys), cytoplasmic + 2 tRNA(His), cytoplasmic + 10 tRNA(Tyr), cytoplasmic + 19 tRNA(Ala), cytoplasmic + 10 tRNA(Asn), cytoplasmic + 10 tRNA(Gln), cytoplasmic + 45 tRNA(Gly), cytoplasmic + 50 tRNA(Lys), cytoplasmic + 15 tRNA(Phe), cytoplasmic + 18 tRNA(Pro), cytoplasmic + 92 tRNA(Ser), cytoplasmic + 12 tRNA(Thr), cytoplasmic + 48 tRNA(Asp), cytoplasmic + 24 s_1583 + 61 s_1591 + KLMA 30382 peptide  (cytoplasm)

16960. r_KLMA_30393_peptide_translation
   1571 ATP + 3142 H2O + 1571 GTP + 42 Val-tRNA(Val) + 50 Ile-tRNA(Ile) + 77 Leu-tRNA(Leu) + 7 Trp-tRNA(Trp) + 17 Met-tRNA(Met) + 3 Cys-tRNA(Cys) + 17 His-tRNA(His) + 13 Tyr-tRNA(Tyr) + 38 Ala-tRNA(Ala) + 45 Asn-tRNA(Asn) + 35 Gln-tRNA(Gln) + 43 Gly-tRNA(Gly) + 93 Lys-tRNA(Lys) + 24 Phe-tRNA(Phe) + 27 Pro-tRNA(Pro) + 48 Ser-tRNA(Ser) + 47 Thr-tRNA(Thr) + 59 Asp-tRNA(Asp) + 29 s_0428 + 71 s_0748 → 3142 H+ + 1571 ADP + 3142 phosphate + 1571 GDP + 42 tRNA(Val), cytoplasmic + 50 tRNA(Ile), cytoplasmic + 77 tRNA(Leu), cytoplasmic + 7 tRNA(Trp), cytoplasmic + 17 tRNA(Met), cytoplasmic + 3 tRNA(Cys), cytoplasmic + 17 tRNA(His), cytoplasmic + 13 tRNA(Tyr), cytoplasmic + 38 tRNA(Ala), cytoplasmic + 45 tRNA(Asn), cytoplasmic + 35 tRNA(Gln), cytoplasmic + 43 tRNA(Gly), cytoplasmic + 93 tRNA(Lys), cytoplasmic + 24 tRNA(Phe), cytoplasmic + 27 tRNA(Pro), cytoplasmic + 48 tRNA(Ser), cytoplasmic + 47 tRNA(Thr), cytoplasmic + 59 tRNA(Asp), cytoplasmic + 29 s_1583 + 71 s_1591 + KLMA 30393 peptide  (cytoplasm)

16961. r_KLMA_30457_peptide_translation
   1183 ATP + 2366 H2O + 1183 GTP + 41 Val-tRNA(Val) + 26 Ile-tRNA(Ile) + 53 Leu-tRNA(Leu) + 6 Trp-tRNA(Trp) + 24 Met-tRNA(Met) + 2 Cys-tRNA(Cys) + 7 His-tRNA(His) + 15 Tyr-tRNA(Tyr) + 33 Ala-tRNA(Ala) + 51 Asn-tRNA(Asn) + 50 Gln-tRNA(Gln) + 28 Gly-tRNA(Gly) + 26 Lys-tRNA(Lys) + 28 Phe-tRNA(Phe) + 37 Pro-tRNA(Pro) + 47 Ser-tRNA(Ser) + 44 Thr-tRNA(Thr) + 24 Asp-tRNA(Asp) + 28 s_0428 + 21 s_0748 → 2366 H+ + 1183 ADP + 2366 phosphate + 1183 GDP + 41 tRNA(Val), cytoplasmic + 26 tRNA(Ile), cytoplasmic + 53 tRNA(Leu), cytoplasmic + 6 tRNA(Trp), cytoplasmic + 24 tRNA(Met), cytoplasmic + 2 tRNA(Cys), cytoplasmic + 7 tRNA(His), cytoplasmic + 15 tRNA(Tyr), cytoplasmic + 33 tRNA(Ala), cytoplasmic + 51 tRNA(Asn), cytoplasmic + 50 tRNA(Gln), cytoplasmic + 28 tRNA(Gly), cytoplasmic + 26 tRNA(Lys), cytoplasmic + 28 tRNA(Phe), cytoplasmic + 37 tRNA(Pro), cytoplasmic + 47 tRNA(Ser), cytoplasmic + 44 tRNA(Thr), cytoplasmic + 24 tRNA(Asp), cytoplasmic + 28 s_1583 + 21 s_1591 + KLMA 30457 peptide  (cytoplasm)

16962. r_KLMA_30466_peptide_translation
   877 ATP + 1754 H2O + 877 GTP + 21 Val-tRNA(Val) + 35 Ile-tRNA(Ile) + 35 Leu-tRNA(Leu) + 16 Met-tRNA(Met) + 2 Cys-tRNA(Cys) + 4 His-tRNA(His) + 10 Tyr-tRNA(Tyr) + 36 Ala-tRNA(Ala) + 13 Asn-tRNA(Asn) + 16 Gln-tRNA(Gln) + 35 Gly-tRNA(Gly) + 32 Lys-tRNA(Lys) + 16 Phe-tRNA(Phe) + 20 Pro-tRNA(Pro) + 18 Ser-tRNA(Ser) + 25 Thr-tRNA(Thr) + 26 Asp-tRNA(Asp) + 31 s_0428 + 47 s_0748 → 1754 H+ + 877 ADP + 1754 phosphate + 877 GDP + 21 tRNA(Val), cytoplasmic + 35 tRNA(Ile), cytoplasmic + 35 tRNA(Leu), cytoplasmic + 16 tRNA(Met), cytoplasmic + 2 tRNA(Cys), cytoplasmic + 4 tRNA(His), cytoplasmic + 10 tRNA(Tyr), cytoplasmic + 36 tRNA(Ala), cytoplasmic + 13 tRNA(Asn), cytoplasmic + 16 tRNA(Gln), cytoplasmic + 35 tRNA(Gly), cytoplasmic + 32 tRNA(Lys), cytoplasmic + 16 tRNA(Phe), cytoplasmic + 20 tRNA(Pro), cytoplasmic + 18 tRNA(Ser), cytoplasmic + 25 tRNA(Thr), cytoplasmic + 26 tRNA(Asp), cytoplasmic + 31 s_1583 + 47 s_1591 + KLMA 30466 peptide  (cytoplasm)

16963. r_KLMA_30469_peptide_translation
   673 ATP + 1346 H2O + 673 GTP + 27 Val-tRNA(Val) + 23 Ile-tRNA(Ile) + 36 Leu-tRNA(Leu) + 2 Trp-tRNA(Trp) + 9 Met-tRNA(Met) + 3 Cys-tRNA(Cys) + 9 His-tRNA(His) + 7 Tyr-tRNA(Tyr) + 17 Ala-tRNA(Ala) + 31 Asn-tRNA(Asn) + 12 Gln-tRNA(Gln) + 16 Gly-tRNA(Gly) + 30 Lys-tRNA(Lys) + 8 Phe-tRNA(Phe) + 12 Pro-tRNA(Pro) + 19 Ser-tRNA(Ser) + 18 Thr-tRNA(Thr) + 23 Asp-tRNA(Asp) + 7 s_0428 + 27 s_0748 → 1346 H+ + 673 ADP + 1346 phosphate + 673 GDP + 27 tRNA(Val), cytoplasmic + 23 tRNA(Ile), cytoplasmic + 36 tRNA(Leu), cytoplasmic + 2 tRNA(Trp), cytoplasmic + 9 tRNA(Met), cytoplasmic + 3 tRNA(Cys), cytoplasmic + 9 tRNA(His), cytoplasmic + 7 tRNA(Tyr), cytoplasmic + 17 tRNA(Ala), cytoplasmic + 31 tRNA(Asn), cytoplasmic + 12 tRNA(Gln), cytoplasmic + 16 tRNA(Gly), cytoplasmic + 30 tRNA(Lys), cytoplasmic + 8 tRNA(Phe), cytoplasmic + 12 tRNA(Pro), cytoplasmic + 19 tRNA(Ser), cytoplasmic + 18 tRNA(Thr), cytoplasmic + 23 tRNA(Asp), cytoplasmic + 7 s_1583 + 27 s_1591 + KLMA 30469 peptide  (cytoplasm)

16964. r_KLMA_30478_peptide_translation
   1871 ATP + 3742 H2O + 1871 GTP + 56 Val-tRNA(Val) + 64 Ile-tRNA(Ile) + 107 Leu-tRNA(Leu) + 5 Trp-tRNA(Trp) + 17 Met-tRNA(Met) + 8 Cys-tRNA(Cys) + 15 His-tRNA(His) + 35 Tyr-tRNA(Tyr) + 80 Ala-tRNA(Ala) + 41 Asn-tRNA(Asn) + 40 Gln-tRNA(Gln) + 57 Gly-tRNA(Gly) + 72 Lys-tRNA(Lys) + 36 Phe-tRNA(Phe) + 27 Pro-tRNA(Pro) + 77 Ser-tRNA(Ser) + 54 Thr-tRNA(Thr) + 57 Asp-tRNA(Asp) + 27 s_0428 + 60 s_0748 → 3742 H+ + 1871 ADP + 3742 phosphate + 1871 GDP + 56 tRNA(Val), cytoplasmic + 64 tRNA(Ile), cytoplasmic + 107 tRNA(Leu), cytoplasmic + 5 tRNA(Trp), cytoplasmic + 17 tRNA(Met), cytoplasmic + 8 tRNA(Cys), cytoplasmic + 15 tRNA(His), cytoplasmic + 35 tRNA(Tyr), cytoplasmic + 80 tRNA(Ala), cytoplasmic + 41 tRNA(Asn), cytoplasmic + 40 tRNA(Gln), cytoplasmic + 57 tRNA(Gly), cytoplasmic + 72 tRNA(Lys), cytoplasmic + 36 tRNA(Phe), cytoplasmic + 27 tRNA(Pro), cytoplasmic + 77 tRNA(Ser), cytoplasmic + 54 tRNA(Thr), cytoplasmic + 57 tRNA(Asp), cytoplasmic + 27 s_1583 + 60 s_1591 + KLMA 30478 peptide  (cytoplasm)

16965. r_KLMA_30479_peptide_translation
   1119 ATP + 2238 H2O + 1119 GTP + 33 Val-tRNA(Val) + 19 Ile-tRNA(Ile) + 59 Leu-tRNA(Leu) + 6 Trp-tRNA(Trp) + 8 Met-tRNA(Met) + 18 His-tRNA(His) + 20 Tyr-tRNA(Tyr) + 39 Ala-tRNA(Ala) + 30 Asn-tRNA(Asn) + 30 Gln-tRNA(Gln) + 35 Gly-tRNA(Gly) + 52 Lys-tRNA(Lys) + 15 Phe-tRNA(Phe) + 21 Pro-tRNA(Pro) + 32 Ser-tRNA(Ser) + 37 Thr-tRNA(Thr) + 28 Asp-tRNA(Asp) + 35 s_0428 + 42 s_0748 → 2238 H+ + 1119 ADP + 2238 phosphate + 1119 GDP + 33 tRNA(Val), cytoplasmic + 19 tRNA(Ile), cytoplasmic + 59 tRNA(Leu), cytoplasmic + 6 tRNA(Trp), cytoplasmic + 8 tRNA(Met), cytoplasmic + 18 tRNA(His), cytoplasmic + 20 tRNA(Tyr), cytoplasmic + 39 tRNA(Ala), cytoplasmic + 30 tRNA(Asn), cytoplasmic + 30 tRNA(Gln), cytoplasmic + 35 tRNA(Gly), cytoplasmic + 52 tRNA(Lys), cytoplasmic + 15 tRNA(Phe), cytoplasmic + 21 tRNA(Pro), cytoplasmic + 32 tRNA(Ser), cytoplasmic + 37 tRNA(Thr), cytoplasmic + 28 tRNA(Asp), cytoplasmic + 35 s_1583 + 42 s_1591 + KLMA 30479 peptide  (cytoplasm)

16966. r_KLMA_30493_peptide_translation
   1829 ATP + 3658 H2O + 1829 GTP + 56 Val-tRNA(Val) + 62 Ile-tRNA(Ile) + 85 Leu-tRNA(Leu) + 14 Trp-tRNA(Trp) + 8 Met-tRNA(Met) + 8 Cys-tRNA(Cys) + 19 His-tRNA(His) + 25 Tyr-tRNA(Tyr) + 64 Ala-tRNA(Ala) + 58 Asn-tRNA(Asn) + 31 Gln-tRNA(Gln) + 56 Gly-tRNA(Gly) + 43 Lys-tRNA(Lys) + 56 Phe-tRNA(Phe) + 23 Pro-tRNA(Pro) + 84 Ser-tRNA(Ser) + 51 Thr-tRNA(Thr) + 68 Asp-tRNA(Asp) + 44 s_0428 + 59 s_0748 → 3658 H+ + 1829 ADP + 3658 phosphate + 1829 GDP + 56 tRNA(Val), cytoplasmic + 62 tRNA(Ile), cytoplasmic + 85 tRNA(Leu), cytoplasmic + 14 tRNA(Trp), cytoplasmic + 8 tRNA(Met), cytoplasmic + 8 tRNA(Cys), cytoplasmic + 19 tRNA(His), cytoplasmic + 25 tRNA(Tyr), cytoplasmic + 64 tRNA(Ala), cytoplasmic + 58 tRNA(Asn), cytoplasmic + 31 tRNA(Gln), cytoplasmic + 56 tRNA(Gly), cytoplasmic + 43 tRNA(Lys), cytoplasmic + 56 tRNA(Phe), cytoplasmic + 23 tRNA(Pro), cytoplasmic + 84 tRNA(Ser), cytoplasmic + 51 tRNA(Thr), cytoplasmic + 68 tRNA(Asp), cytoplasmic + 44 s_1583 + 59 s_1591 + KLMA 30493 peptide  (cytoplasm)

16967. r_KLMA_30507_peptide_translation
   391 ATP + 782 H2O + 391 GTP + 12 Val-tRNA(Val) + 5 Ile-tRNA(Ile) + 16 Leu-tRNA(Leu) + 6 Met-tRNA(Met) + 2 His-tRNA(His) + Tyr-tRNA(Tyr) + 18 Ala-tRNA(Ala) + 12 Asn-tRNA(Asn) + 10 Gln-tRNA(Gln) + 7 Gly-tRNA(Gly) + 26 Lys-tRNA(Lys) + 5 Phe-tRNA(Phe) + 7 Pro-tRNA(Pro) + 15 Ser-tRNA(Ser) + 9 Thr-tRNA(Thr) + 8 Asp-tRNA(Asp) + 16 s_0428 + 20 s_0748 → 782 H+ + 391 ADP + 782 phosphate + 391 GDP + 12 tRNA(Val), cytoplasmic + 5 tRNA(Ile), cytoplasmic + 16 tRNA(Leu), cytoplasmic + 6 tRNA(Met), cytoplasmic + 2 tRNA(His), cytoplasmic + tRNA(Tyr), cytoplasmic + 18 tRNA(Ala), cytoplasmic + 12 tRNA(Asn), cytoplasmic + 10 tRNA(Gln), cytoplasmic + 7 tRNA(Gly), cytoplasmic + 26 tRNA(Lys), cytoplasmic + 5 tRNA(Phe), cytoplasmic + 7 tRNA(Pro), cytoplasmic + 15 tRNA(Ser), cytoplasmic + 9 tRNA(Thr), cytoplasmic + 8 tRNA(Asp), cytoplasmic + 16 s_1583 + 20 s_1591 + KLMA 30507 peptide  (cytoplasm)